One subsystem of 1261071.4 (emmamglass/bacterialvaginosis_interactions), a genome-scale metabolic model of Gardnerella vaginalis JCP8522: 10 reactions and 12 genes.
The model file names no subsystems; reactions are grouped by the subsystem or pathway that their identifiers have in BiGG, VMH, KEGG or MetaCyc, so a group may be only a fragment of its pathway.
The model names genes by KEGG entries, such as gvg:HMPREF0421_20316. These are probably homologs, not this organism's own genes.

1. ATP:L-homoserine O-phosphotransferase, EC 2.7.1.39
   L-Homoserine + ATP => O-Phospho-L-homoserine + ADP + H+  (cytosol)
   Genes: gvg:HMPREF0421_20316 or gvh:HMPREF9231_1047

2. O-Phospho-L-homoserine phospho-lyase (adding water), EC 4.2.3.1, 4.2.99.2
   H2O + O-Phospho-L-homoserine => L-Threonine + Phosphate  (cytosol)
   Genes: gvh:HMPREF9231_0704

3. R09800, EC 3.5.4.44
   Ectoine + H2O <=> (2S)-2-acetamido-4-aminobutanoate  (cytosol)
   Genes: rsq:Rsph17025_3177

4. Creatine amidinohydrolase, EC 3.5.3.3
   Creatine + H2O => Urea + Sarcosine  (cytosol)
   Genes: bph:Bphy_6284

5. L-O-Phosphoserine phosphohydrolase, EC 3.1.3.3
   phosphoserine + H2O => Phosphate + L-Serine  (cytosol)
   Genes: gvg:HMPREF0421_20795

6. L-Serine Ammonia-Lyase, EC 4.2.1.13, 4.3.1.17, 4.3.1.19
   L-Serine => NH3 + Pyruvate  (cytosol)
   Genes: gvg:HMPREF0421_20456

7. Aspartate Kinase, EC 2.7.2.4
   ATP + L-Aspartate <=> ADP + 4-Phospho-L-aspartate  (cytosol)
   Genes: gvg:HMPREF0421_20042 or blo:BL0493

8. Aspartate-Semialdehyde Dehydrogenase, EC 1.2.1.11
   4-Phospho-L-aspartate + NADPH + H+ <=> L-Aspartate4-semialdehyde + NADP + Phosphate  (cytosol)
   Genes: gvg:HMPREF0421_20040 or kci:CKCE_0405

9. Homoserine Dehydrogenase, EC 1.1.1.3
   NAD + L-Homoserine <=> NADH + H+ + L-Aspartate4-semialdehyde  (cytosol)
   Genes: gvg:HMPREF0421_20315

10. Homoserine Dehydrogenase, EC 1.1.1.3
   NADP + L-Homoserine <=> NADPH + H+ + L-Aspartate4-semialdehyde  (cytosol)
   Genes: gvg:HMPREF0421_20315

Subsystem: Glycine, serine and threonine metabolism